Pathway: Lysine degradation - Yersinia pseudotuberculosis YPIII (serotype O:3)
KEGG pathway ypy00310
Organism: Yersinia pseudotuberculosis YPIII (serotype O:3) (Prokaryotes > Bacteria > Enterobacteria > Yersinia)
The steps and any description are KEGG's general ones. This genome's genes are matched to them by orthology.
Class: Metabolism > Amino acid metabolism

Reactions:
* 5-Oxopentanoate <=> Glutarate. 5-Oxopentanoate + NAD+ + H2O <=> Glutarate + NADH + H+ (R02401, EC 1.2.1.20). Catalysed by succinate-semialdehyde dehydrogenase / glutarate-semialdehyde dehydrogenase: YPK_2771, YPK_0486.
* Crotonoyl-CoA => (S)-3-Hydroxybutanoyl-CoA. (S)-3-Hydroxybutanoyl-CoA <=> Crotonoyl-CoA + H2O (R03026, EC 4.2.1.17). Catalysed by 3-hydroxyacyl-CoA dehydrogenase / enoyl-CoA hydratase / 3-hydroxybutyryl-CoA epimerase: YPK_1509; 3-hydroxyacyl-CoA dehydrogenase / enoyl-CoA hydratase / 3-hydroxybutyryl-CoA epimerase / enoyl-CoA isomerase: YPK_3933.
* (S)-3-Hydroxybutanoyl-CoA <=> Acetoacetyl-CoA. (S)-3-Hydroxybutanoyl-CoA + NAD+ <=> Acetoacetyl-CoA + NADH + H+ (R01975, EC 1.1.1.35). Catalysed by 3-hydroxyacyl-CoA dehydrogenase / enoyl-CoA hydratase / 3-hydroxybutyryl-CoA epimerase: YPK_1509; 3-hydroxyacyl-CoA dehydrogenase / enoyl-CoA hydratase / 3-hydroxybutyryl-CoA epimerase / enoyl-CoA isomerase: YPK_3933.
* L-Lysine <=> D-Lysine (R00460, EC 5.1.1.10). Catalysed by amino-acid racemase: YPK_1521; amino-acid racemase: YPK_1764.
* 2-Oxoadipate => (R)-2-Hydroxyglutarate. 2-Oxoadipate + Oxygen <=> (R)-2-Hydroxyglutarate + CO2 (R13011, EC 1.13.11.93). Catalysed by 2-oxoadipate dioxygenase/decarboxylase: YPK_2663.
* (R)-2-Hydroxyglutarate <=> 2-Oxoglutarate (R13036, EC 1.1.-.-). Catalysed by (R)-2-hydroxyglutarate dehydrogenase: YPK_1845.
* [Dihydrolipoyllysine-residue succinyltransferase] S-glutaryldihydrolipoyllysine => Glutaryl-CoA. Glutaryl-CoA + Enzyme N6-(dihydrolipoyl)lysine <=> CoA + [Dihydrolipoyllysine-residue succinyltransferase] S-glutaryldihydrolipoyllysine (R02571, EC 2.3.1.61). Catalysed by 2-oxoglutarate dehydrogenase E2 component (dihydrolipoamide succinyltransferase): YPK_2967.
* Enzyme N6-(dihydrolipoyl)lysine => Enzyme N6-(lipoyl)lysine. Enzyme N6-(dihydrolipoyl)lysine + NAD+ <=> Enzyme N6-(lipoyl)lysine + NADH + H+ (R07618, EC 1.8.1.4). Catalysed by dihydrolipoyl dehydrogenase: YPK_3489, YPK_4081.
